# Biofilm formation - Pseudomonas aeruginosa - Pseudomonas fluorescens UK4
KEGG pathway pfn02025
Organism: Pseudomonas fluorescens UK4 (Prokaryotes > Bacteria > other Gammaproteobacteria > Pseudomonas)
Genes are placed on KEGG's reference pathway by orthology. The organism may not use every step.
Class: Cellular Processes > Cellular community - prokaryotes

Surface colonization and subsequent biofilm formation and development provide numerous advantages to microorganisms. The main key actors relevant in the regulation of biofilm formation by Pseudomonas aeruginosa include cAMP/Vfr signaling, quorum sensing (QS) systems, Gac/Rsm pathway, and c-di-GMP signaling. cAMP/Vfr signaling regulates the transcription of hundreds of genes encoding diverse virulence factors, including the type 2 secretion system and type 3 secretion system and their associated toxins, type IV pili, and flagella. It is demonstrated that the accumulation of cAMP inhibits the attachment phase of biofilm formation. The QS systems are arranged hierarchically with the las system positively regulating both the rhl and PQS systems. These three QS systems are involved in the regulation of virulence factor production, biofilm maturation, and motility phenotypes. GacS/GacA two-component system is promoting the expression of two small regulatory RNAs, RsmY and RsmZ, which sequester the translational repressor RsmA. Titration of RsmA induces the production of sessile and biofilm determinants, whereas free RsmA leads to a planktonic and more virulent lifestyle. c-di-GMP is a ubiquitous bacterial second messenger. Synthesis and degradation of c-di-GMP is facilitated by diguanylate cyclases (DGC) and phosphodiesterases (PDE). High intracellular levels of c-di-GMP evoke the processes leading to the production of biofilm matrix, while a decrease in its level causes an increase in cell motility and transition into the planktonic forms of growth.

Interactions and regulation (reference wiring, genes placed by orthology)
* Key: -> activation, -| inhibition, => induced expression, =| repressed expression, --- binding, -+- dissociation, ..> indirect effect, -/- lost interaction, ... state change.
* the complex of HZ99_15835 [chpC] + HZ99_15850 [pilI] + HZ99_15845 [pilJ] + HZ99_15840 [chpA] -> HZ99_15855 [pilH]; HZ99_15860 [pilG] (phosphorylation)
* HZ99_14625 [crp]/HZ99_18825 [crp] =| HZ99_25845 [flrA]
* HZ99_14625 [crp]/HZ99_18825 [crp] => HZ99_23350 [lasR]
* HZ99_27500 [sagS] -> HZ99_25900 [hptB] (phosphorylation)
* HZ99_25900 [hptB] -> HZ99_25895 [hsbR] (phosphorylation)
* HZ99_25895 [hsbR] -| HZ99_25890 [hsbA] (phosphorylation)
* HZ99_25890 [hsbA] -| HZ99_09490 [flgM]
* HZ99_09490 [flgM] -| fliA
* HZ99_26330 [two-component system, sensor histidine kinase] -> HZ99_25900 [hptB] (phosphorylation)
* HZ99_13455 [ladS] -> HZ99_09250 [barA]
* HZ99_09250 [barA] -> HZ99_05135 [uvrY] (phosphorylation)
* HZ99_07400 [csrA]/HZ99_09860 [csrA]/HZ99_26940 [csrA] =| HZ99_04990 [impL] group (HZ99_04990 [impL], HZ99_05055 [impJ], HZ99_05025 [impB], HZ99_05030 [impC], HZ99_05065 [hcp], HZ99_05045 [impH]); HZ99_00125 [pslA] group (HZ99_00125 [pslA], HZ99_00120 [algA], HZ99_11970 [algA], HZ99_00115 [pslC], HZ99_00110 [pslD], HZ99_00105 [pslE], HZ99_00100 [pslF], HZ99_00095 [pslG], HZ99_00090 [pslH], HZ99_00085 [pslI], HZ99_00080 [pslJ], HZ99_00070 [pslK])
* HZ99_07400 [csrA]/HZ99_09860 [csrA]/HZ99_26940 [csrA] -| HZ99_01165 [rhlR]; HZ99_23350 [lasR] (indirect effect)
* HZ99_01165 [rhlR] => HZ99_01175 [rhlA]/HZ99_15540 [rhlA]; HZ99_01170 [rhlB]; HZ99_27155 [rfbF]
* the complex of HZ99_10970 [wspA] + HZ99_10965 [wspB]/HZ99_10955 [wspD] + HZ99_10950 [wspE] -> HZ99_10940 [wspR]; HZ99_10945 [wspF] (phosphorylation)
* HZ99_10945 [wspF] -| HZ99_10970 [wspA]
* HZ99_21080 [retS] -| HZ99_09250 [barA]
* 3',5'-Cyclic diGMP -| HZ99_25845 [flrA]
* HZ99_25845 [flrA] =| HZ99_00125 [pslA] group

Genes
* HZ99_15845: chemotaxis protein [K02660]
* HZ99_15850: protein PilI [K02659]
* HZ99_15840: histidine kinase [K06596]
* HZ99_15835: chemotaxis protein [K06598]
* HZ99_15855: chemotaxis protein CheY [K02658]
* HZ99_15860: pilus assembly protein PilG [K02657]
* HZ99_20545: serine/threonine protein phosphatase [K03651; EC 3.1.4.53]
* HZ99_14625: cyclic AMP receptor protein [K10914]
* HZ99_18825: Crp/Fnr family transcriptional regulator [K10914]
* HZ99_25845: ATPase AAA [K10941]
* HZ99_23355: acyl-homoserine-lactone synthase [K13060; EC 2.3.1.184]
* HZ99_23350: hypothetical protein [K18304]
* HZ99_01160: acyl-homoserine-lactone synthase [K13061; EC 2.3.1.184]
* HZ99_01165: LuxR family transcriptional regulator [K18099]
* HZ99_01175: MFS transporter [K18100; EC 2.4.1.-]
* HZ99_15540: MFS transporter [K18100; EC 2.4.1.-]
* HZ99_01170: glycosyl transferase family 1 [K18101; EC 2.4.1.-]
* HZ99_27155: hypothetical protein [K12990; EC 2.4.1.-]
* HZ99_14660: anthranilate synthase component I [K01657; EC 4.1.3.27]
* HZ99_14645: anthranilate synthase component II [K01658; EC 4.1.3.27]
* HZ99_09250: chemotaxis protein CheY [K07678; EC 2.7.13.3]
* HZ99_13455: histidine kinase [K20971]
* HZ99_21080: histidine kinase [K20972]
* HZ99_05135: chemotaxis protein CheY [K07689]
* HZ99_07400: carbon storage regulator CsrA [K03563]
* HZ99_09860: carbon storage regulator [K03563]
* HZ99_26940: carbon storage regulator [K03563]
* HZ99_27500: histidine kinase [K20973; EC 2.7.13.3]
* HZ99_26330: histidine kinase [K20974; EC 2.7.13.3]
* HZ99_25900: histidine kinase [K20976]
* HZ99_25895: chemotaxis protein CheY [K20977]
* HZ99_25890: anti-anti-sigma factor [K20978]
* HZ99_09490: flagellar biosynthesis anti-sigma factor FlgM [K02398]
* fliA (HZ99_25975): flagellar biosynthesis sigma factor [K02405]
* HZ99_04990: type VI secretion protein VasK [K11891]
* HZ99_05055: hypothetical protein [K11893]
* HZ99_05025: type VI secretion protein [K11901]
* HZ99_05030: type VI secretion protein [K11900]
* HZ99_05065: hypothetical protein [K11903]
* HZ99_05045: type VI secretion protein [K11895]
* HZ99_10970: chemotaxis protein [K13487]
* HZ99_10950: chemotaxis protein CheA [K13490]
* HZ99_10965: chemotaxis protein CheW [K13488]
* HZ99_10955: chemotaxis protein CheW [K13489]
* HZ99_10945: chemotaxis protein CheY [K13491; EC 3.1.1.61]
* HZ99_10940: diguanylate cyclase [K11444; EC 2.7.7.65]
* HZ99_07690: diguanylate cyclase [K21021; EC 2.7.7.65]
* HZ99_21450: DeoR faimly transcriptional regulator [K21021; EC 2.7.7.65]
* HZ99_01835: diguanylate cyclase [K21022; EC 2.7.7.65]
* HZ99_03840: histidine kinase [K21023; EC 2.7.7.65]
* HZ99_10335: diguanylate cyclase [K21024; EC 3.1.4.52]
* HZ99_00125: capsular biosynthesis protein [K20997]
* HZ99_00120: mannose-1-phosphate guanylyltransferase [K16011; EC 2.7.7.13, 5.3.1.8]
* HZ99_11970: mannose-1-phosphate guanylyltransferase [K16011; EC 2.7.7.13, 5.3.1.8]
* HZ99_00115: glycosyl transferase [K25205]
* HZ99_00110: polysaccharide biosynthesis protein [K20987]
* HZ99_00105: lipopolysaccharide biosynthesis protein [K20998]
* HZ99_00100: glycosyl transferase family 1 [K20999]
* HZ99_00095: beta-xylosidase [K21000]
* HZ99_00090: glycosyl transferase [K21001]
* HZ99_00085: glycosyl transferase family 1 [K21002]
* HZ99_00080: membrane protein [K21003]
* HZ99_00070: membrane protein [K21004]
* HZ99_11925: hemolysin
